. (ModelSEED/MicrobiomeNotebooks): Thiamine metabolism
Organism: Bifidobacterium breve DSM 20213 = JCM 1192
9 reactions and 7 genes.
The model file names no subsystems; reactions are grouped by the subsystem or pathway that their identifiers have in BiGG, VMH, KEGG or MetaCyc, so a group may be only a fragment of its pathway.

reaction | equation | compartment | EC | gene rule | PMID
rxn00440_c0: ATP:thiamine diphosphotransferase | ATP + Thiamin => AMP + TPP + H+ | cytosol | 2.7.6.2 | AMDJJA_06330 or AMDJJA_06330 | -
rxn01537_c0: Thiamin hydrolase | H2O + Thiamin => H+ + Toxopyrimidine + 4-Methyl-5--2-hydroxyethyl-thiazole | cytosol | 3.5.99.2 | AMDJJA_04645 or AMDJJA_04640 | -
rxn02484_c0: ATP:4-amino-5-hydroxymethyl-2-methylpyrimidine 5-phosphotransferase | ATP + Toxopyrimidine => ADP + H+ + 4-Amino-5-phosphomethyl-2-methylpyrimidine | cytosol | 2.7.1.49 | AMDJJA_07065 | -
rxn03108_c0: ATP:4-amino-2-methyl-5-phosphomethylpyrimidine phosphotransferase | ATP + H+ + 4-Amino-5-phosphomethyl-2-methylpyrimidine => ADP + 4-Amino-2-methyl-5-diphosphomethylpyrimidine | cytosol | 2.7.4.7 | AMDJJA_07065 | -
rxn02305_c0: 2-methyl-4-amino-5-hydroxymethylpyrimidine-diphosphate:4-methyl-5-(2-phosphoethyl)-thiazole 2-methyl-4-aminopyridine-5-methenyltransferase | 4-Methyl-5--2-phosphoethyl-thiazole + 4-Amino-2-methyl-5-diphosphomethylpyrimidine => PPi + Thiamine phosphate | cytosol | 2.5.1.3 | AMDJJA_07055 | -
rxn23042_c0: thiamine-phosphate diphosphorylase | 2 H+ + 4-Amino-2-methyl-5-diphosphomethylpyrimidine + 2-(2-Carboxy-4-methylthiazol-5-yl)ethyl phosphate => CO2 + PPi + Thiamine phosphate | cytosol | 2.5.1.3 | AMDJJA_07055 | -
rxn03075_c0: ATP:4-methyl-5-(2-hydroxyethyl)-thiazole 2-phosphotransferase | ATP + 4-Methyl-5--2-hydroxyethyl-thiazole => ADP + H+ + 4-Methyl-5--2-phosphoethyl-thiazole | cytosol | 2.7.1.50 | AMDJJA_07050 | -
rxn03909_c0: 1-Deoxy-D-xylulose-5-phosphate pyruvate-lyase (carboxylating) | Pyruvate + H+ + Glyceraldehyde3-phosphate => CO2 + 1-deoxy-D-xylulose5-phosphate | cytosol | 2.2.1.7 | AMDJJA_02515 | -
rxn20643_c0: thiC (gene name) | S-Adenosyl-L-methionine + AIR => Formate + L-Methionine + H+ + CO + 4-Amino-5-phosphomethyl-2-methylpyrimidine + 5'-Deoxyadenosine | cytosol | 4.1.99.17 | AMDJJA_07055 | -

Genes: AMDJJA_07055, AMDJJA_07065, AMDJJA_06330, AMDJJA_04645, AMDJJA_04640, AMDJJA_02515, AMDJJA_07050